Homologous recombination - Listeria monocytogenes SLCC2479 (serotype 3c)
KEGG pathway lmoy03440
Organism: Listeria monocytogenes SLCC2479 (serotype 3c) (Prokaryotes > Bacteria > Bacilli > Listeria)
The steps and any description are KEGG's general ones. This genome's genes are matched to them by orthology.
Class: Genetic Information Processing > Replication and repair

Homologous recombination (HR) is essential for the accurate repair of DNA double-strand breaks (DSBs), potentially lethal lesions. HR takes place in the late S-G2 phase of the cell cycle and involves the generation of a single-stranded region of DNA, followed by strand invasion, formation of a Holliday junction, DNA synthesis using the intact strand as a template, branch migration and resolution. It is investigated that RecA/Rad51 family proteins play a central role. The breast cancer susceptibility protein Brca2 and the RecQ helicase BLM (Bloom syndrome mutated) are tumor suppressors that maintain genome integrity, at least in part, through HR.

Genes
* recJ (LMOSLCC2479_1586): single-stranded-DNA-specific exonuclease [K07462; EC 3.1.-.-]
* ssb-1 (LMOSLCC2479_0045): single-strand binding protein [K03111]
* LMOSLCC2479_2363: single-stranded DNA-binding protein [K03111]
* ssb-2 (LMOSLCC2479_2586): single-strand binding protein [K03111]
* recF (LMOSLCC2479_0005): DNA replication and repair protein [K03629]
* recO (LMOSLCC2479_1521): DNA repair protein O [K03584]
* recR (LMOSLCC2479_2780): recombination protein [K06187]
* recA (LMOSLCC2479_1458): recombination protein [K03553]
* polA (LMOSLCC2479_1627): DNA polymerase I [K02335; EC 2.7.7.7]
* ruvA (LMOSLCC2479_1594): holliday junction DNA helicase [K03550]
* ruvB (LMOSLCC2479_1593): holliday junction DNA helicase [K03551; EC 5.6.2.4]
* recG (LMOSLCC2479_1875): ATP-dependent DNA helicase RecG [K03655; EC 5.6.2.4]
* recD (LMOSLCC2479_1570): exodeoxyribonuclease V, alpha chain [K03581; EC 3.1.11.5]
* dnaE (LMOSLCC2479_1636): DNA polymerase III, alpha subunit [K02337; EC 2.7.7.7]
* polC (LMOSLCC2479_1380): DNA polymerase III, alpha chain, Gram-positive type [K03763; EC 2.7.7.7]
* dnaN (LMOSLCC2479_0002): DNA polymerase III, beta subunit [K02338; EC 2.7.7.7]
* dnaX (LMOSLCC2479_2782): DNA polymerase III, gamma and tau subunits [K02343; EC 2.7.7.7]
* holA (LMOSLCC2479_1542): DNA polymerase III, delta subunit [K02340; EC 2.7.7.7]
* holB (LMOSLCC2479_0161): DNA polymerase III, delta subunit [K02341; EC 2.7.7.7]
* priA (LMOSLCC2479_1888): primosomal protein N' (replication factor Y) [K04066; EC 5.6.2.4]
